571933.10 (emmamglass/ProbioticsAndWomensHealth): Folate biosynthesis
Organism: Piscibacillus halophilus
12 reactions and 9 genes.
The model file names no subsystems; reactions are grouped by the subsystem or pathway that their identifiers have in BiGG, VMH, KEGG or MetaCyc, so a group may be only a fragment of its pathway.
Gene identifiers with a prefix, such as got:AXE85_04015, appear to be sequence matches in KEGG and can belong to other species.

- H2O + GTP -> Formamidopyrimidine nucleoside triphosphate + H+ in the cytosol. Gtp 8,9-Hydrolase (EC 3.5.4.16), encoded by got:AXE85_04015 or hmn:HM131_11230.
- H2O + Formamidopyrimidine nucleoside triphosphate <-> Formate + 2,5-Diaminopyrimidine nucleoside triphosphate + H+ in the cytosol. Formamidopyrimidine Nucleoside Triphosphate Amidohydrolase (EC 3.5.4.16), encoded by got:AXE85_04015 or hmn:HM131_11230.
- 2,5-Diaminopyrimidine nucleoside triphosphate <-> 2,5-Diamino-6-(5'-triphosphoryl-3',4'-trihydroxy-2'-oxopentyl)- amino-4-oxopyrimidine in the cytosol. 2,5-Diaminopyrimidine Nucleoside Triphosphate Mutase (EC 3.5.4.16), encoded by got:AXE85_04015 or hmn:HM131_11230.
- 2,5-Diamino-6-(5'-triphosphoryl-3',4'-trihydroxy-2'-oxopentyl)- amino-4-oxopyrimidine -> 7,8-Dihydroneopterin 3'-triphosphate + H2O in the cytosol. 2-Amino-4-Hydroxy-6-(Erythro-1,2,3-Trihydroxypropyl) Dihydropteridine Triphosphate Hydrolase (EC 3.5.4.16), encoded by got:AXE85_04015 or hmn:HM131_11230.
- 3 H2O + 7,8-Dihydroneopterin 3'-triphosphate -> Dihydroneopterin + 3 Phosphate + 2 H+ in the cytosol. 2-Amino-4-Hydroxy-6-(Erythro-1,2,3-Trihydroxypropyl) Dihydropteridine Triphosphate Phosphohydrolase (Alkaline Optimum) (EC 3.1.3.1), encoded by vim:GWK91_16360.
- Dihydroneopterin <-> Glycolaldehyde + 6-hydroxymethyl dihydropterin in the cytosol. Dihydroneopterin Aldolase (EC 4.1.2.25), encoded by lao:AOX59_13095.
- 6-hydroxymethyl dihydropterin + ABEE <-> H2O + Dihydropteroate in the cytosol. 2-Amino-4-hydroxy-6-hydroxymethyl-7,8-dihydropteridine:4- (EC 2.5.1.15), encoded by vim:GWK91_13565.
- ATP + L-Glutamate + Dihydropteroate -> ADP + Phosphate + H+ + Dihydrofolate in the cytosol. 7,8-dihydrofolate synthetase (EC 6.3.2.12, 6.3.2.17), encoded by bmeg:BG04_1668.
- ATP + 6-hydroxymethyl dihydropterin <-> AMP + 2 H+ + 2-Amino-4-hydroxy-6-hydroxymethyl-7-8-dihydropteridinediphosphate in the cytosol. 2-amino-4-hydroxy-6-hydroxymethyldihydropteridine diphosphokinase (EC 2.7.6.3), encoded by vne:CFK40_01205.
- ABEE + 2-Amino-4-hydroxy-6-hydroxymethyl-7-8-dihydropteridinediphosphate -> Dihydropteroate + PPi in the cytosol. (2-amino-4-hydroxy-7,8-dihydropteridin-6-yl)methyl-diphosphate:4-aminobenzoate 2-amino-4-hydroxydihydropteridine-6-methenyltransferase (EC 2.5.1.15), encoded by vim:GWK91_13565.
- L-Glutamine + Chorismate <-> ADC + L-Glutamate in the cytosol. Aminodeoxychorismate Synthase (EC 2.6.1.85), encoded by oih:OB0702 or lfb:C1X05_00930.
- ADC -> Pyruvate + H+ + ABEE in the cytosol. Aminodeoxychorismate Lyase (EC 4.1.3.38), encoded by oih:OB0702.